A KEGG organism pathway
Organism: Devosia sp. MC521 (Prokaryotes > Bacteria > Alphaproteobacteria > Devosia)
Derived from the reference map by orthology, which does not show that the pathway is active here.

[Reactions]
  Riboflavin => FMN. ATP + Riboflavin <=> ADP + FMN (R00549, EC 2.7.1.26). Catalysed by riboflavin kinase / FMN adenylyltransferase: H4N61_02115.
  FMN => FAD. ATP + FMN <=> Diphosphate + FAD (R00161, EC 2.7.7.2). Catalysed by riboflavin kinase / FMN adenylyltransferase: H4N61_02115.

The pathway described above: Riboflavin metabolism - Devosia sp. MC521
KEGG pathway devo00740
Class: Metabolism > Metabolism of cofactors and vitamins
